Transport, Inner Membrane in Escherichia coli (genome 562.46200) (part 1 of 2)
Subsystem of BiGGr 562_46200, a genome-scale metabolic model of Escherichia coli (genome 562.46200). It holds 301 reactions and 275 genes.
The model file names no subsystems; reactions are grouped by the subsystem or pathway that their identifiers have in BiGG, VMH, KEGG or MetaCyc, so a group may be only a fragment of its pathway.

reaction | equation | compartment | EC | gene rule | PMID
sucrose transport via PEP:Pyr  (periplasm) | phosphonatoenolpyruvate [cytosol] + sucrose [periplasm] → pyruvate [cytosol] + sucrose 6(F)-phosphate(2-) [cytosol] | several | - | AFEMPKIA_01365 and AFEMPKIA_01367 and AFEMPKIA_01366 and AFEMPKIA_01354 | -
pyruvate reversible transport via proton symport (periplasm) | hydron [periplasm] + pyruvate [periplasm] ⇌ hydron [cytosol] + pyruvate [cytosol] | several | - | - | -
2-oxoglutarate reversible transport via symport (periplasm) | 2-oxoglutarate(2-) [periplasm] + hydron [periplasm] ⇌ 2-oxoglutarate(2-) [cytosol] + hydron [cytosol] | several | - | AFEMPKIA_01199 | -
L-tryptophan reversible transport via proton symport (periplasm) | hydron [periplasm] + L-tryptophan zwitterion [periplasm] ⇌ hydron [cytosol] + L-tryptophan zwitterion [cytosol] | several | - | AFEMPKIA_00586 or AFEMPKIA_04472 or AFEMPKIA_03639 | -
L-tyrosine reversible transport via proton symport (periplasm) | hydron [periplasm] + L-tyrosine [periplasm] ⇌ hydron [cytosol] + L-tyrosine [cytosol] | several | - | AFEMPKIA_01876 or AFEMPKIA_03639 | -
Xanthosine transport via proton symport (periplasm) | hydron [periplasm] + xanthosine [periplasm] ⇌ hydron [cytosol] + xanthosine [cytosol] | several | - | AFEMPKIA_01377 | -
acetoacetate transport via proton symport  (periplasm) | acetoacetate [periplasm] + hydron [periplasm] ⇌ acetoacetate [cytosol] + hydron [cytosol] | several | - | AFEMPKIA_01557 | -
L-arabinose transport via proton symport (periplasm) | aldehydo-L-arabinose [periplasm] + hydron [periplasm] ⇌ aldehydo-L-arabinose [cytosol] + hydron [cytosol] | several | - | AFEMPKIA_00948 | -
L-arabinose transport via proton antiport (periplasm) | aldehydo-L-arabinose [cytosol] + hydron [periplasm] → aldehydo-L-arabinose [periplasm] + hydron [cytosol] | several | - | AFEMPKIA_02221 | -
L-arabinose transport via ABC system (periplasm) | aldehydo-L-arabinose [periplasm] + ATP(4-) [cytosol] + H2O [cytosol] → ADP(3-) [cytosol] + aldehydo-L-arabinose [cytosol] + hydron [cytosol] + phosphate [cytosol] | several | 3.6.3.17 | AFEMPKIA_01884 and AFEMPKIA_01882 and AFEMPKIA_01883 | -
adenine transport via proton symport (reversible) (periplasm) | adenine [periplasm] + hydron [periplasm] ⇌ adenine [cytosol] + hydron [cytosol] | several | - | AFEMPKIA_00051 or AFEMPKIA_04467 or AFEMPKIA_00039 | -
allantoin transport in via proton symport (periplasm) | 1-(5-hydroxy-2-oxo-2,3-dihydroimidazol-4-yl)urea [periplasm] + hydron [periplasm] ⇌ 1-(5-hydroxy-2-oxo-2,3-dihydroimidazol-4-yl)urea [cytosol] + hydron [cytosol] | several | - | AFEMPKIA_03177 | -
L-asparagine reversible transport via proton symport (periplasm) | L-asparagine [periplasm] + hydron [periplasm] ⇌ L-asparagine [cytosol] + hydron [cytosol] | several | - | AFEMPKIA_02314 | -
L-fucose transport via proton symport (periplasm) | alpha-L-fucose [periplasm] + hydron [periplasm] ⇌ alpha-L-fucose [cytosol] + hydron [cytosol] | several | - | AFEMPKIA_01011 | -
D-galactarte transport via proton symport, reversible (periplasm) | galactarate(2-) [periplasm] + hydron [periplasm] ⇌ galactarate(2-) [cytosol] + hydron [cytosol] | several | - | AFEMPKIA_01023 or AFEMPKIA_00622 | -
acetate reversible transport via proton symport (periplasm) | acetate [periplasm] + hydron [periplasm] ⇌ acetate [cytosol] + hydron [cytosol] | several | - | AFEMPKIA_03735 | -
2-dehydro-3-deoxy-D-gluconate transport via proton symport, reversible (periplasm) | 2-dehydro-3-deoxy-D-gluconate [periplasm] + hydron [periplasm] ⇌ 2-dehydro-3-deoxy-D-gluconate [cytosol] + hydron [cytosol] | several | - | AFEMPKIA_04264 | -
Butyrate transport via proton symport, reversible (periplasm) | butyrate [periplasm] + hydron [periplasm] ⇌ butyrate [cytosol] + hydron [cytosol] | several | - | AFEMPKIA_01557 | -
L-carnitine outward transport (H+ antiport) | (R)-carnitine [periplasm] + hydron [periplasm] ⇌ (R)-carnitine [cytosol] + hydron [cytosol] | several | - | AFEMPKIA_04032 | -
D-carnitine outward transport (H+ antiport) | (S)-carnitine [periplasm] + hydron [periplasm] ⇌ (S)-carnitine [cytosol] + hydron [cytosol] | several | - | AFEMPKIA_04032 | -
L-carnitine/D-carnitine antiporter (periplasm) | (S)-carnitine [cytosol] + (R)-carnitine [periplasm] → (S)-carnitine [periplasm] + (R)-carnitine [cytosol] | several | - | AFEMPKIA_03706 | -
D-carnitine transport via ABC system (periplasm) | ATP(4-) [cytosol] + (S)-carnitine [periplasm] + H2O [cytosol] → ADP(3-) [cytosol] + (S)-carnitine [cytosol] + hydron [cytosol] + phosphate [cytosol] | several | - | AFEMPKIA_01142 and AFEMPKIA_01144 and AFEMPKIA_01143 | -
cronobetaine outward transport (H+ antiport) | (E)-4-(trimethylammonio)but-2-enoate [periplasm] + hydron [periplasm] ⇌ (E)-4-(trimethylammonio)but-2-enoate [cytosol] + hydron [cytosol] | several | - | AFEMPKIA_04032 | -
phenylacetaldehyde reversible transport via proton symport (periplasm) | hydron [periplasm] + phenylacetaldehyde [periplasm] ⇌ hydron [cytosol] + phenylacetaldehyde [cytosol] | several | - | - | -
L-lactate reversible transport via proton symport (periplasm) | hydron [periplasm] + (S)-lactate [periplasm] ⇌ hydron [cytosol] + (S)-lactate [cytosol] | several | - | AFEMPKIA_00124 or AFEMPKIA_00772 | -
Indole transport via proton symport, irreversible (periplasm) | hydron [cytosol] + 3H-indole [cytosol] → hydron [periplasm] + 3H-indole [periplasm] | several | - | AFEMPKIA_00488 and AFEMPKIA_00489 and AFEMPKIA_00711 | -
succinate transport via proton symport (2 H) (periplasm) | 2 hydron [periplasm] + succinate(2-) [periplasm] → 2 hydron [cytosol] + succinate(2-) [cytosol] | several | - | AFEMPKIA_00212 or AFEMPKIA_03735 | -
L-proline reversible transport via proton symport (periplasm) | hydron [periplasm] + L-proline [periplasm] ⇌ hydron [cytosol] + L-proline [cytosol] | several | - | AFEMPKIA_04032 or AFEMPKIA_03279 | -
D-fructuronate transport via proton symport, reversible (periplasm) | D-fructofuranuronate [periplasm] + hydron [periplasm] ⇌ D-fructofuranuronate [cytosol] + hydron [cytosol] | several | - | AFEMPKIA_03837 | -
D-glycerate transport via proton symport, reversible (periplasm) | D-glycerate [periplasm] + hydron [periplasm] ⇌ D-glycerate [cytosol] + hydron [cytosol] | several | - | AFEMPKIA_00622 or AFEMPKIA_01023 | -
L-glutamate transport via proton symport, reversible (periplasm) | L-glutamate(1-) [periplasm] + hydron [periplasm] ⇌ L-glutamate(1-) [cytosol] + hydron [cytosol] | several | - | AFEMPKIA_04061 | -
4-aminobutyrate/glutamate antiport (periplasm) | gamma-aminobutyric acid [cytosol] + L-glutamate(1-) [periplasm] ⇌ gamma-aminobutyric acid [periplasm] + L-glutamate(1-) [cytosol] | several | - | AFEMPKIA_02259 | -
4-aminobutyrate transport in via proton symport (periplasm) | gamma-aminobutyric acid [periplasm] + hydron [periplasm] → gamma-aminobutyric acid [cytosol] + hydron [cytosol] | several | - | AFEMPKIA_01158 | -
3-hydroxycinnamic acid transport via proton symport, reversible (periplasm) | trans-3-coumarate [periplasm] + hydron [periplasm] ⇌ trans-3-coumarate [cytosol] + hydron [cytosol] | several | - | AFEMPKIA_03319 | -
L-histidine reversible transport via proton symport (periplasm) | hydron [periplasm] + L-histidine zwitterion [periplasm] ⇌ hydron [cytosol] + L-histidine zwitterion [cytosol] | several | - | AFEMPKIA_03639 | -
D-galacturonate transport via proton symport, reversible (periplasm) | aldehydo-D-galacturonate [periplasm] + hydron [periplasm] ⇌ aldehydo-D-galacturonate [cytosol] + hydron [cytosol] | several | - | AFEMPKIA_00656 | -
D-gluconate transport via proton symport, reversible (periplasm) | D-gluconate [periplasm] + hydron [periplasm] ⇌ D-gluconate [cytosol] + hydron [cytosol] | several | - | AFEMPKIA_03837 or AFEMPKIA_00314 or AFEMPKIA_00336 | -
D-glucarate transport via proton symport, reversible (periplasm) | D-glucarate(2-) [periplasm] + hydron [periplasm] ⇌ D-glucarate(2-) [cytosol] + hydron [cytosol] | several | - | AFEMPKIA_00622 or AFEMPKIA_01023 | -
3-phenylpropionate transport via proton symport, reversible (periplasm) | hydron [periplasm] + 3-phenylpropionate [periplasm] ⇌ hydron [cytosol] + 3-phenylpropionate [cytosol] | several | - | AFEMPKIA_01250 | -
D-glucuronate transport via proton symport, reversible (periplasm) | D-glucopyranuronate [periplasm] + hydron [periplasm] ⇌ D-glucopyranuronate [cytosol] + hydron [cytosol] | several | - | AFEMPKIA_04264 or AFEMPKIA_00656 | -
glycolate transport via proton symport, reversible (periplasm) | glycolate [periplasm] + hydron [periplasm] ⇌ glycolate [cytosol] + hydron [cytosol] | several | - | AFEMPKIA_00124 or AFEMPKIA_00772 | -
3-(3-hydroxyphenyl)propionate transport via proton symport, reversible (periplasm) | 3-(3-hydroxyphenyl)propanoate [periplasm] + hydron [periplasm] ⇌ 3-(3-hydroxyphenyl)propanoate [cytosol] + hydron [cytosol] | several | - | AFEMPKIA_03319 | -
hexanoate transport via proton symport, reversible (periplasm) | hydron [periplasm] + hexanoate [periplasm] ⇌ hydron [cytosol] + hexanoate [cytosol] | several | - | AFEMPKIA_01557 | -
D-lactate transport via proton symport (periplasm) | hydron [periplasm] + (R)-lactate [periplasm] ⇌ hydron [cytosol] + (R)-lactate [cytosol] | several | - | AFEMPKIA_00124 or AFEMPKIA_00772 | -
L-phenylalanine reversible transport via proton symport (periplasm) | hydron [periplasm] + L-phenylalanine zwitterion [periplasm] ⇌ hydron [cytosol] + L-phenylalanine zwitterion [cytosol] | several | - | AFEMPKIA_03142 or AFEMPKIA_03639 | -
5-Methylthio-D-ribose transport via proton symport (periplasm) | S-methyl-5-thio-D-ribofuranose [cytosol] + hydron [cytosol] → S-methyl-5-thio-D-ribofuranose [periplasm] + hydron [periplasm] | several | - | - | -
thymidine transport in via proton symport (periplasm) | hydron [periplasm] + thymidine [periplasm] → hydron [cytosol] + thymidine [cytosol] | several | - | AFEMPKIA_00790 or AFEMPKIA_01389 | -
3-hydroxypropionate transport via proton symport (periplasm) | 3-hydroxypropionate [cytosol] + hydron [cytosol] → 3-hydroxypropionate [periplasm] + hydron [periplasm] | several | - | - | -
D-xylose transport in via proton symport (periplasm) | hydron [periplasm] + D-xylopyranose [periplasm] → hydron [cytosol] + D-xylopyranose [cytosol] | several | - | AFEMPKIA_04111 | -
p-aminobenzoyl glutamate:H+ symporter | N-(4-aminobenzoyl)-L-glutamate [periplasm] + hydron [periplasm] ⇌ N-(4-aminobenzoyl)-L-glutamate [cytosol] + hydron [cytosol] | several | - | AFEMPKIA_02395 | -
L-idonate transport via proton symport, reversible (periplasm) | hydron [periplasm] + L-idonate [periplasm] ⇌ hydron [cytosol] + L-idonate [cytosol] | several | 3.6.3 | GAP | -
5-Dehydro-D-gluconate transport via proton symport, reversible (periplasm) | 5-dehydro-D-gluconate [periplasm] + hydron [periplasm] ⇌ 5-dehydro-D-gluconate [cytosol] + hydron [cytosol] | several | - | GAP | -
uridine transport in via proton symport (periplasm) | hydron [periplasm] + uridine [periplasm] → hydron [cytosol] + uridine [cytosol] | several | - | AFEMPKIA_01377 | -
L-xylulose transport in via proton symport (periplasm) | hydron [periplasm] + L-xylulose [periplasm] → hydron [cytosol] + L-xylulose [cytosol] | several | - | AFEMPKIA_00153 and AFEMPKIA_00152 and AFEMPKIA_00151 | -
N-acetylneuraminate proton symport (periplasm) | N-acetyl-beta-neuraminate [periplasm] + hydron [periplasm] → N-acetyl-beta-neuraminate [cytosol] + hydron [cytosol] | several | - | AFEMPKIA_00528 | -
adenosine transport in via proton symport (periplasm) | adenosine [periplasm] + hydron [periplasm] → adenosine [cytosol] + hydron [cytosol] | several | - | AFEMPKIA_00790 or AFEMPKIA_01389 | -
L-aspartate transport in via proton symport (periplasm) | L-aspartate(1-) [periplasm] + hydron [periplasm] → L-aspartate(1-) [cytosol] + hydron [cytosol] | several | - | AFEMPKIA_04061 | -
succinate:aspartate antiporter (periplasm) | L-aspartate(1-) [periplasm] + succinate(2-) [cytosol] ⇌ L-aspartate(1-) [cytosol] + succinate(2-) [periplasm] | several | - | AFEMPKIA_03987 or AFEMPKIA_04019 or AFEMPKIA_03095 | -
L-aspartate uptake via facillitated diffusion | L-aspartate(1-) [periplasm] ⇌ L-aspartate(1-) [cytosol] | several | - | AFEMPKIA_02531 | -
succinate:fumarate antiporter (periplasm) | fumarate(2-) [periplasm] + succinate(2-) [cytosol] ⇌ fumarate(2-) [cytosol] + succinate(2-) [periplasm] | several | - | AFEMPKIA_04019 or AFEMPKIA_03095 or AFEMPKIA_03987 | -
fumarate transport via diffusion in (periplasm) | fumarate(2-) [periplasm] ⇌ fumarate(2-) [cytosol] | several | - | AFEMPKIA_02531 | -
Tartrate/succinate antiporter (periplasm) | succinate(2-) [cytosol] + L-tartrate(2-) [periplasm] ⇌ succinate(2-) [periplasm] + L-tartrate(2-) [cytosol] | several | - | AFEMPKIA_00685 | -
Succintate transport via proton symport (3 H) (periplasm) | 3 hydron [periplasm] + succinate(2-) [periplasm] → 3 hydron [cytosol] + succinate(2-) [cytosol] | several | - | AFEMPKIA_04019 or AFEMPKIA_03987 | -
Citrate transport via succinate antiport (periplasm) | citrate(3-) [periplasm] + succinate(2-) [cytosol] → citrate(3-) [cytosol] + succinate(2-) [periplasm] | several | - | AFEMPKIA_03104 | -
citrate transport out via proton antiport (periplasm) | citrate(3-) [cytosol] + hydron [periplasm] → citrate(3-) [periplasm] + hydron [cytosol] | several | - | - | -
succinate:malate antiporter (periplasm) | (S)-malate(2-) [periplasm] + succinate(2-) [cytosol] ⇌ (S)-malate(2-) [cytosol] + succinate(2-) [periplasm] | several | - | AFEMPKIA_03987 or AFEMPKIA_04019 or AFEMPKIA_03095 | -
L-malate transport out via proton antiport (periplasm) | hydron [periplasm] + (S)-malate(2-) [cytosol] → hydron [cytosol] + (S)-malate(2-) [periplasm] | several | - | - | -
Malate transport via proton symport (2 H) (periplasm) | 2 hydron [periplasm] + (S)-malate(2-) [periplasm] → 2 hydron [cytosol] + (S)-malate(2-) [cytosol] | several | - | AFEMPKIA_00212 | -
Malate transport via proton symport (3 H) (periplasm) | 3 hydron [periplasm] + (S)-malate(2-) [periplasm] → 3 hydron [cytosol] + (S)-malate(2-) [cytosol] | several | - | AFEMPKIA_04019 or AFEMPKIA_03987 | -
succinate:D-tartrate antiporter (periplasm) | succinate(2-) [cytosol] + D-tartrate(2-) [periplasm] ⇌ succinate(2-) [periplasm] + D-tartrate(2-) [cytosol] | several | - | AFEMPKIA_04019 | -
succinate transport via diffusion in (periplasm) | succinate(2-) [periplasm] ⇌ succinate(2-) [cytosol] | several | - | AFEMPKIA_02531 | -
Aspartate transport via proton symport (2 H) (periplasm) | L-aspartate(1-) [periplasm] + 2 hydron [periplasm] → L-aspartate(1-) [cytosol] + 2 hydron [cytosol] | several | - | AFEMPKIA_00212 | -
L-asparate transport via proton symport (3 H) (periplasm) | L-aspartate(1-) [periplasm] + 3 hydron [periplasm] → L-aspartate(1-) [cytosol] + 3 hydron [cytosol] | several | - | AFEMPKIA_03987 or AFEMPKIA_04019 | -
deoxyguanosine transport in via proton symport (periplasm) | 2'-deoxyguanosine [periplasm] + hydron [periplasm] → 2'-deoxyguanosine [cytosol] + hydron [cytosol] | several | - | AFEMPKIA_00790 | -
deoxyinosine transport in via proton symport (periplasm) | 2'-deoxyinosine [periplasm] + hydron [periplasm] → 2'-deoxyinosine [cytosol] + hydron [cytosol] | several | - | AFEMPKIA_00790 | -
deoxyuridine transport in via proton symport (periplasm) | 2'-deoxyuridine [periplasm] + hydron [periplasm] → 2'-deoxyuridine [cytosol] + hydron [cytosol] | several | - | AFEMPKIA_01389 or AFEMPKIA_00790 | -
D-galactose transport in via proton symport (periplasm) | alpha-D-galactose [periplasm] + hydron [periplasm] → alpha-D-galactose [cytosol] + hydron [cytosol] | several | - | AFEMPKIA_00814 | -
Fumarate transport via proton symport (2 H) (periplasm) | fumarate(2-) [periplasm] + 2 hydron [periplasm] → fumarate(2-) [cytosol] + 2 hydron [cytosol] | several | - | AFEMPKIA_00212 | -
Fumarate transport via proton symport (3 H) (periplasm) | fumarate(2-) [periplasm] + 3 hydron [periplasm] → fumarate(2-) [cytosol] + 3 hydron [cytosol] | several | - | AFEMPKIA_03987 or AFEMPKIA_04019 or AFEMPKIA_03095 | -
cytosine transport in via proton symport (periplasm) | cytosine [periplasm] + hydron [periplasm] → cytosine [cytosol] + hydron [cytosol] | several | - | AFEMPKIA_03336 | -
Cyanate transport via proton symport (periplasm) | cyanate [periplasm] + hydron [periplasm] → cyanate [cytosol] + hydron [cytosol] | several | - | AFEMPKIA_03331 | -
cytidine transport in via proton symport (periplasm) | cytidine [periplasm] + hydron [periplasm] → cytidine [cytosol] + hydron [cytosol] | several | - | AFEMPKIA_01389 or AFEMPKIA_00790 | -
deoxyadenosine transport in via proton symport (periplasm) | 2'-deoxyadenosine [periplasm] + hydron [periplasm] → 2'-deoxyadenosine [cytosol] + hydron [cytosol] | several | - | AFEMPKIA_01389 or AFEMPKIA_00790 | -
deoxycytidine transport in via proton symport (periplasm) | 2'-deoxycytidine [periplasm] + hydron [periplasm] → 2'-deoxycytidine [cytosol] + hydron [cytosol] | several | - | AFEMPKIA_01389 or AFEMPKIA_00790 | -
Lysine/Cadaverine antiporter (periplasm) | cadaverine(2+) [cytosol] + hydron [periplasm] + L-lysinium(1+) [periplasm] → cadaverine(2+) [periplasm] + hydron [cytosol] + L-lysinium(1+) [cytosol] | several | - | AFEMPKIA_03993 | -
L-lysine transport out via proton antiport (cytoplasm to periplasm) | hydron [periplasm] + L-lysinium(1+) [cytosol] → hydron [cytosol] + L-lysinium(1+) [periplasm] | several | - | AFEMPKIA_00837 or AFEMPKIA_02829 | -
L-lysine transport via ABC system (periplasm) | ATP(4-) [cytosol] + H2O [cytosol] + L-lysinium(1+) [periplasm] → ADP(3-) [cytosol] + hydron [cytosol] + L-lysinium(1+) [cytosol] + phosphate [cytosol] | several | 3.6.3.21 | AFEMPKIA_01478 and AFEMPKIA_01480 and AFEMPKIA_01476 and AFEMPKIA_01479 | -
L-lysine transport in via proton symport (periplasm) | hydron [periplasm] + L-lysinium(1+) [periplasm] → hydron [cytosol] + L-lysinium(1+) [cytosol] | several | - | AFEMPKIA_01625 | -
enterochelin transport (secretion) | enterobactin [cytosol] + hydron [periplasm] → enterobactin [periplasm] + hydron [cytosol] | several | - | AFEMPKIA_03126 | -
putrescine transport in via proton symport | hydron [periplasm] + 1,4-butanediammonium [periplasm] → hydron [cytosol] + 1,4-butanediammonium [cytosol] | several | - | AFEMPKIA_03031 or AFEMPKIA_02435 or AFEMPKIA_01761 | -
putrescine/ornithine antiporter (periplasm) | L-ornithinium(1+) [cytosol] + 1,4-butanediammonium [periplasm] ⇌ L-ornithinium(1+) [periplasm] + 1,4-butanediammonium [cytosol] | several | - | AFEMPKIA_03031 | -
ornithine transport via ABC system (periplasm) | ATP(4-) [cytosol] + H2O [cytosol] + L-ornithinium(1+) [periplasm] → ADP(3-) [cytosol] + hydron [cytosol] + L-ornithinium(1+) [cytosol] + phosphate [cytosol] | several | 3.6.3.21 | AFEMPKIA_01479 and AFEMPKIA_01478 and AFEMPKIA_01480 and AFEMPKIA_01476 | -
arginine/ornithine antiporter (periplasm) | L-argininium(1+) [periplasm] + L-ornithinium(1+) [cytosol] ⇌ L-argininium(1+) [cytosol] + L-ornithinium(1+) [periplasm] | several | - | AFEMPKIA_02173 | -
Arginine/agmatine antiport (periplasm) | agmatinium(2+) [cytosol] + L-argininium(1+) [periplasm] ⇌ agmatinium(2+) [periplasm] + L-argininium(1+) [cytosol] | several | - | AFEMPKIA_04027 | -
L-arginine transport out via proton antiport (cytoplasm to periplasm) | L-argininium(1+) [cytosol] + hydron [periplasm] → L-argininium(1+) [periplasm] + hydron [cytosol] | several | - | AFEMPKIA_00837 | -
L-arginine transport via ABC system (periplasm) | L-argininium(1+) [periplasm] + ATP(4-) [cytosol] + H2O [cytosol] → ADP(3-) [cytosol] + L-argininium(1+) [cytosol] + hydron [cytosol] + phosphate [cytosol] | several | 3.6.3.21 | (AFEMPKIA_01478 and AFEMPKIA_01480 and AFEMPKIA_01476 and AFEMPKIA_01479) or (AFEMPKIA_02839 and AFEMPKIA_02843 and AFEMPKIA_02840 and AFEMPKIA_02841 and AFEMPKIA_02842) | -
Lipoate transport via proton symport (periplasm) | hydron [periplasm] + (R)-lipoic acid [periplasm] → hydron [cytosol] + (R)-lipoic acid [cytosol] | several | - | - | -
shikimate transport in via proton symport (periplasm) | hydron [periplasm] + shikimate [periplasm] → hydron [cytosol] + shikimate [cytosol] | several | - | AFEMPKIA_01803 | -
melibiose transport in via symport (periplasm) | hydron [periplasm] + melibiose [periplasm] → hydron [cytosol] + melibiose [cytosol] | several | - | AFEMPKIA_04022 or AFEMPKIA_03329 | -
melibiose transport in via antiport (periplasm) | hydron [periplasm] + melibiose [cytosol] → hydron [cytosol] + melibiose [periplasm] | several | - | AFEMPKIA_02221 | -
L-rhamnose transport via proton symport (periplasm) | hydron [periplasm] + L-rhamnopyranose [periplasm] → hydron [cytosol] + L-rhamnopyranose [cytosol] | several | - | AFEMPKIA_04266 | -
inosine transport in via proton symport (periplasm) | hydron [periplasm] + inosine [periplasm] → hydron [cytosol] + inosine [cytosol] | several | - | AFEMPKIA_00790 or AFEMPKIA_01377 or AFEMPKIA_01389 | -
inosine transport out via proton antiport (perisplasm) | hydron [periplasm] + inosine [cytosol] → hydron [cytosol] + inosine [periplasm] | several | - | AFEMPKIA_00041 | -
L-Lyxose transport via proton symport (periplasm) | hydron [periplasm] + L-lyxopyranose [periplasm] → hydron [cytosol] + L-lyxopyranose [cytosol] | several | - | AFEMPKIA_04266 | -
Lactose transport via proton aniport (periplasm) | hydron [periplasm] + lactose [cytosol] → hydron [cytosol] + lactose [periplasm] | several | - | AFEMPKIA_02221 or AFEMPKIA_01611 or AFEMPKIA_03677 | -
Lactose transport via proton symport (periplasm) | hydron [periplasm] + lactose [periplasm] → hydron [cytosol] + lactose [cytosol] | several | - | AFEMPKIA_03329 | -
D-glucose transport in via proton symport (periplasm) | D-glucopyranose [periplasm] + hydron [periplasm] → D-glucopyranose [cytosol] + hydron [cytosol] | several | - | AFEMPKIA_00814 | -
xanthine transport in via proton symport (periplasm) | hydron [periplasm] + 7H-xanthine [periplasm] → hydron [cytosol] + 7H-xanthine [cytosol] | several | - | AFEMPKIA_00877 or AFEMPKIA_00051 or AFEMPKIA_00872 | -
xanthine reversible transport (periplasm) | 7H-xanthine [periplasm] ⇌ 7H-xanthine [cytosol] | several | - | - | -
guanine transport in via proton symport (periplasm) | guanine [periplasm] + hydron [periplasm] → guanine [cytosol] + hydron [cytosol] | several | - | AFEMPKIA_00051 | -
Guanine transport via diffusion (periplasm) | guanine [periplasm] ⇌ guanine [cytosol] | several | - | AFEMPKIA_00875 or AFEMPKIA_04074 | -
formate transport via proton symport (uptake only, periplasm) | formate [periplasm] + hydron [periplasm] → formate [cytosol] + hydron [cytosol] | several | - | AFEMPKIA_02799 or AFEMPKIA_01295 | -
formate transport via diffusion (cytoplasm to periplasm) | formate [cytosol] → formate [periplasm] | several | - | AFEMPKIA_02799 or AFEMPKIA_01295 | -
manganese (Mn+2) transport in via proton symport (periplasm) | hydron [periplasm] + manganese(2+) [periplasm] → hydron [cytosol] + manganese(2+) [cytosol] | several | - | AFEMPKIA_01390 | -
L-homoserineserine efflux via proton symport | hydron [periplasm] + L-homoserine [cytosol] → hydron [cytosol] + L-homoserine [periplasm] | several | - | AFEMPKIA_02893 or AFEMPKIA_04356 | -
uracil transport in via proton symport (periplasm) | hydron [periplasm] + uracil [periplasm] → hydron [cytosol] + uracil [cytosol] | several | - | AFEMPKIA_01290 or AFEMPKIA_02698 | -
uracil export via facillitated diffusion (periplasm) | uracil [cytosol] → uracil [periplasm] | several | - | - | -
guanosine transport in via proton symport (periplasm) | guanosine [periplasm] + hydron [periplasm] → guanosine [cytosol] + hydron [cytosol] | several | - | AFEMPKIA_00790 | -
guanosine transport out via proton antiport (periplasm) | guanosine [cytosol] + hydron [periplasm] → guanosine [periplasm] + hydron [cytosol] | several | - | AFEMPKIA_00041 | -
Glycine betaine transport via proton symport (periplasm) | glycine betaine [periplasm] + hydron [periplasm] → glycine betaine [cytosol] + hydron [cytosol] | several | - | AFEMPKIA_01983 or AFEMPKIA_04032 | -
Glycine betaine transport via proton antiport (periplasm) | glycine betaine [cytosol] + hydron [periplasm] → glycine betaine [periplasm] + hydron [cytosol] | several | - | AFEMPKIA_01847 | -
Glycine betaine transport via ABC system (periplasm) | ATP(4-) [cytosol] + glycine betaine [periplasm] + H2O [cytosol] → ADP(3-) [cytosol] + glycine betaine [cytosol] + hydron [cytosol] + phosphate [cytosol] | several | - | (AFEMPKIA_01649 and AFEMPKIA_01651 and AFEMPKIA_01650 and AFEMPKIA_01652) or (AFEMPKIA_01144 and AFEMPKIA_01142 and AFEMPKIA_01143) | -
D-galactonate transport via proton symport (periplasm) | D-galactonate [periplasm] + hydron [periplasm] → D-galactonate [cytosol] + hydron [cytosol] | several | - | AFEMPKIA_00012 | -
D-serine transport in via proton symport (periplasm) | hydron [periplasm] + D-serine [periplasm] → hydron [cytosol] + D-serine [cytosol] | several | - | AFEMPKIA_03913 | -
L-threonine efflux transport via proton antiport (periplasm) | hydron [periplasm] + L-threonine zwitterion [cytosol] → hydron [cytosol] + L-threonine zwitterion [periplasm] | several | - | AFEMPKIA_02893 or AFEMPKIA_04357 | -
L-threonine transport via ABC system (periplasm) | ATP(4-) [cytosol] + H2O [cytosol] + L-threonine zwitterion [periplasm] → ADP(3-) [cytosol] + hydron [cytosol] + phosphate [cytosol] + L-threonine zwitterion [cytosol] | several | - | AFEMPKIA_00295 and AFEMPKIA_00296 and AFEMPKIA_00289 and AFEMPKIA_00294 and AFEMPKIA_00297 | -
L-threonine  via sodium symport (periplasm) | sodium(1+) [periplasm] + L-threonine zwitterion [periplasm] → sodium(1+) [cytosol] + L-threonine zwitterion [cytosol] | several | - | AFEMPKIA_00660 | -
L-threonine reversible transport via proton symport (periplasm) | hydron [periplasm] + L-threonine zwitterion [periplasm] → hydron [cytosol] + L-threonine zwitterion [cytosol] | several | - | AFEMPKIA_00631 | -
Orotate transport via proton symport (2 H) (periplasm) | 2 hydron [periplasm] + orotate [periplasm] → 2 hydron [cytosol] + orotate [cytosol] | several | - | AFEMPKIA_00212 | -
D-Malate transport via proton symport (2 H) (periplasm) | 2 hydron [periplasm] + (R)-malate(2-) [periplasm] → 2 hydron [cytosol] + (R)-malate(2-) [cytosol] | several | - | AFEMPKIA_00212 | -
choline transport via proton symport (periplasm) | choline [periplasm] + hydron [periplasm] → choline [cytosol] + hydron [cytosol] | several | - | AFEMPKIA_03361 or AFEMPKIA_01983 | -
choline transport via proton antiport (periplasm) | choline [cytosol] + hydron [periplasm] → choline [periplasm] + hydron [cytosol] | several | - | AFEMPKIA_01847 | -
choline transport via ABC system (periplasm) | ATP(4-) [cytosol] + choline [periplasm] + H2O [cytosol] → ADP(3-) [cytosol] + choline [cytosol] + hydron [cytosol] + phosphate [cytosol] | several | - | AFEMPKIA_01651 and AFEMPKIA_01652 and AFEMPKIA_01649 and AFEMPKIA_01650 | -
L-phenylalanine transport out (periplasm) | L-phenylalanine zwitterion [cytosol] → L-phenylalanine zwitterion [periplasm] | several | - | AFEMPKIA_02279 | -
L-tyrosine transport out (periplasm) | L-tyrosine [cytosol] → L-tyrosine [periplasm] | several | - | AFEMPKIA_02279 | -
L-tryptophan transport out (periplasm) | L-tryptophan zwitterion [cytosol] → L-tryptophan zwitterion [periplasm] | several | - | AFEMPKIA_02279 | -
taurine transport via ABC system (periplasm) | ATP(4-) [cytosol] + H2O [cytosol] + taurine [periplasm] → ADP(3-) [cytosol] + hydron [cytosol] + phosphate [cytosol] + taurine [cytosol] | several | 3.6.3.36 | AFEMPKIA_03311 and AFEMPKIA_03309 and AFEMPKIA_03310 | -
NMN transport via NMN glycohydrolase (periplasm) | H2O [cytosol] + NMN(-) [periplasm] → hydron [cytosol] + nicotinamide [cytosol] + D-ribofuranose 5-phosphate(2-) [cytosol] | several | 3.2.2.14 | - | -
thiamine transport via ABC system (periplasm) | ATP(4-) [cytosol] + H2O [cytosol] + thiamine(1+) [periplasm] → ADP(3-) [cytosol] + hydron [cytosol] + phosphate [cytosol] + thiamine(1+) [cytosol] | several | - | AFEMPKIA_03682 and AFEMPKIA_03680 and AFEMPKIA_03681 | -
trehalose transport via PEP:Pyr PTS (periplasm) | phosphonatoenolpyruvate [cytosol] + alpha,alpha-trehalose [periplasm] → pyruvate [cytosol] + alpha,alpha-trehalose 6-phosphate(2-) [cytosol] | several | 2.7.1.69 | AFEMPKIA_01365 and AFEMPKIA_03884 and AFEMPKIA_01366 and AFEMPKIA_01367 | -
D-xylose transport via ABC system (periplasm) | ATP(4-) [cytosol] + H2O [cytosol] + D-xylopyranose [periplasm] → ADP(3-) [cytosol] + hydron [cytosol] + phosphate [cytosol] + D-xylopyranose [cytosol] | several | - | AFEMPKIA_00162 and AFEMPKIA_00164 and AFEMPKIA_00163 | -
Cob(1)alamin transport via ABC system (periplasm) | ATP(4-) [cytosol] + cob(I)alamin(1-) [periplasm] + H2O [cytosol] → ADP(3-) [cytosol] + cob(I)alamin(1-) [cytosol] + hydron [cytosol] + phosphate [cytosol] | several | 3.6.3.33 | AFEMPKIA_02066 and AFEMPKIA_03593 and AFEMPKIA_02064 | -
N-Acetyl-D-glucosamine transport via PEP:Pyr PTS  (periplasm) | N-acetyl-D-glucosamine [periplasm] + phosphonatoenolpyruvate [cytosol] → N-acetyl-D-glucosamine 6-phosphate(2-) [cytosol] + pyruvate [cytosol] | several | - | (AFEMPKIA_01366 and AFEMPKIA_01365 and AFEMPKIA_01367 and AFEMPKIA_02615) or (AFEMPKIA_01367 and AFEMPKIA_01366 and AFEMPKIA_03042) | -
N-acetyl-D-mannosamine transport via PTS  (periplasm) | N-acetyl-D-mannosamine [periplasm] + phosphonatoenolpyruvate [cytosol] → N-acetyl-D-mannopyranosamine 6-phosphate(2-) [cytosol] + pyruvate [cytosol] | several | - | AFEMPKIA_01367 and AFEMPKIA_01965 and AFEMPKIA_01366 and AFEMPKIA_01966 and AFEMPKIA_01964 | -
M-diaminopimelic acid ABC transport (periplasm) | meso-2,6-diaminopimelic acid dizwitterion [periplasm] + ATP(4-) [cytosol] + H2O [cytosol] → meso-2,6-diaminopimelic acid dizwitterion [cytosol] + ADP(3-) [cytosol] + hydron [cytosol] + phosphate [cytosol] | several | - | - | -
Na+/Acetate symport (periplasm) | acetate [periplasm] + sodium(1+) [periplasm] → acetate [cytosol] + sodium(1+) [cytosol] | several | - | AFEMPKIA_04071 | -
Dihydroxyacetone transport via facilitated diffusion (periplasm) | dihydroxyacetone [periplasm] ⇌ dihydroxyacetone [cytosol] | several | - | - | -
L-aspartate transport via ABC system (periplasm) | L-aspartate(1-) [periplasm] + ATP(4-) [cytosol] + H2O [cytosol] → ADP(3-) [cytosol] + L-aspartate(1-) [cytosol] + hydron [cytosol] + phosphate [cytosol] | several | 3.6.3.21 | AFEMPKIA_03063 and AFEMPKIA_03065 and AFEMPKIA_03062 and AFEMPKIA_03064 | -
Hypoxanthine transport (periplasm) | hypoxanthine [periplasm] ⇌ hypoxanthine [cytosol] | several | - | AFEMPKIA_04074 or AFEMPKIA_00875 | -
Nicotinic acid uptake (periplasm) | nicotinate [periplasm] → nicotinate [cytosol] | several | - | - | -
Carnitine/butyrobetaine antiporter (periplasm) | (R)-carnitine [periplasm] + 4-(trimethylammonio)butanoate [cytosol] → (R)-carnitine [cytosol] + 4-(trimethylammonio)butanoate [periplasm] | several | - | AFEMPKIA_03706 | -
D-fructose transport via PEP:Pyr PTS (periplasm) | beta-D-fructofuranose [periplasm] + phosphonatoenolpyruvate [cytosol] → beta-D-fructofuranose 1-phosphate(2-) [cytosol] + pyruvate [cytosol] | several | - | AFEMPKIA_01367 and AFEMPKIA_01614 and AFEMPKIA_01612 and AFEMPKIA_01366 | -
D-sorbitol transport via PEP:Pyr PTS (periplasm) | phosphonatoenolpyruvate [cytosol] + D-glucitol [periplasm] → pyruvate [cytosol] + D-glucitol 6-phosphate(2-) [cytosol] | several | - | AFEMPKIA_01366 and AFEMPKIA_01117 and AFEMPKIA_01118 and AFEMPKIA_01119 and AFEMPKIA_01367 | -
butanesulfonate transport via ABC system (periplasm) | ATP(4-) [cytosol] + butane-1-sulfonate [periplasm] + H2O [cytosol] → ADP(3-) [cytosol] + butane-1-sulfonate [cytosol] + hydron [cytosol] + phosphate [cytosol] | several | - | (AFEMPKIA_02769 and AFEMPKIA_02770 and AFEMPKIA_02767) or (AFEMPKIA_03310 and AFEMPKIA_03311 and AFEMPKIA_03309) | -
ethanesulfonate transport via ABC system (periplasm) | ATP(4-) [cytosol] + ethanesulfonate [periplasm] + H2O [cytosol] → ADP(3-) [cytosol] + ethanesulfonate [cytosol] + hydron [cytosol] + phosphate [cytosol] | several | - | AFEMPKIA_02769 and AFEMPKIA_02770 and AFEMPKIA_02767 | -
sulfoacetate transport via ABC system (periplasm) | ATP(4-) [cytosol] + H2O [cytosol] + sulfonatoacetate [periplasm] → ADP(3-) [cytosol] + hydron [cytosol] + phosphate [cytosol] + sulfonatoacetate [cytosol] | several | - | AFEMPKIA_02769 and AFEMPKIA_02770 and AFEMPKIA_02767 | -
protoheme transport via ABC system (periplasm) | ATP(4-) [cytosol] + H2O [cytosol] + ferroheme b(2-) [cytosol] → ADP(3-) [cytosol] + hydron [cytosol] + ferroheme b(2-) [periplasm] + phosphate [cytosol] | several | 3.6.3.41 | AFEMPKIA_01583 and AFEMPKIA_01582 and AFEMPKIA_01584 and AFEMPKIA_01581 and AFEMPKIA_01580 | -
L-methionine S-oxide transport via ABC system (periplasm) | ATP(4-) [cytosol] + H2O [cytosol] + L-methionine (S)-S-oxide [periplasm] → ADP(3-) [cytosol] + hydron [cytosol] + L-methionine (S)-S-oxide [cytosol] + phosphate [cytosol] | several | - | - | -